KBase model GCF_000007945.1: Arginine and proline metabolism
Organism: [Haemophilus] ducreyi 35000HP
9 reactions and 6 genes.
The model file names no subsystems; reactions are grouped by the subsystem or pathway that their identifiers have in BiGG, VMH, KEGG or MetaCyc, so a group may be only a fragment of its pathway.

- L-Glutamate5-semialdehyde => H2O + H+ + 1-Pyrroline-5-carboxylate in the cytosol. L-glutamate 5-semialdehyde dehydratase (spontaneous), no gene assigned.
- 2-Oxoglutarate + N-Acetylornithine <=> L-Glutamate + 2-Acetamido-5-oxopentanoate in the cytosol. N2-Acetyl-L-ornithine:2-oxoglutarate aminotransferase (EC 2.6.1.11), encoded by HD_RS03655.
- Acetyl-CoA + L-Glutamate => CoA + H+ + N-Acetyl-L-glutamate in the cytosol. Acetyl-CoA:L-glutamate N-acetyltransferase (EC 2.3.1.1), encoded by HD_RS05655.
- ATP + N-Acetyl-L-glutamate <=> ADP + n-acetylglutamyl-phosphate in the cytosol. ATP:N-acetyl-L-glutamate 5-phosphotransferase (EC 2.7.2.8), encoded by HD_RS03650.
- NADPH + H+ + n-acetylglutamyl-phosphate => NADP + Phosphate + 2-Acetamido-5-oxopentanoate in the cytosol. N-acetyl-L-glutamate-5-semialdehyde:NADP+ 5-oxidoreductase (phosphrylating) (EC 1.2.1.38), encoded by HD_RS03645.
- H2O + N-Acetylornithine <=> Acetate + Ornithine in the cytosol. N2-Acetyl-L-ornithine amidohydrolase (EC 3.5.1.14, 3.5.1.16), encoded by HD_RS02295.
- Ornithine + Carbamoylphosphate => Phosphate + H+ + Citrulline in the cytosol. Carbamoyl-phosphate:L-ornithine carbamoyltransferase (EC 2.1.3.3), encoded by HD_RS00920.
- Ornithine => NH3 + L-Proline in the cytosol. L-ornithine ammonia-lyase (cyclizing; L-proline-forming) (EC 4.3.1.12), no gene assigned.
- Ornithine + H+ => CO2 + Putrescine in the cytosol. L-ornithine carboxy-lyase (putrescine-forming) (EC 4.1.1.17), no gene assigned.

Genes: HD_RS05655, HD_RS03655, HD_RS03650, HD_RS02295, HD_RS03645, HD_RS00920